thymine degradation in an organism or community that the file does not name
Subsystem of MAG4 (Sahak212/metabolic_models), a genome-scale metabolic model of an organism or community that the file does not name. It holds 3 reactions and 2 genes.

1. 5,6-Dihydrouracil:NADP+ oxidoreductase (rxn00720_c0), EC 1.3.1.2
   NADP + Hydrouracil <-> H+ + NADPH + Uracil  (cytosol)
   Genes: contig_2_485284_486690 or contig_2_955253_956626

2. 5,6-Dihydrothymine:NADP+ oxidoreductase (rxn01028_c0), EC 1.3.1.2
   NADP + Dihydrothymine <-> H+ + NADPH + Thymine  (cytosol)
   Genes: contig_2_485284_486690 or contig_2_955253_956626

3. 5,6-dihydro-5-fluorouracil:NADP+ 5-oxidoreductase (rxn11754_c0), EC 1.3.1.2
   H+ + NADPH + 5-FU <-> NADP + 5-Fluorodihydrouracil  (cytosol)
   Genes: contig_2_485284_486690 or contig_2_955253_956626